One subsystem of E. coli iJR904 (bioasp/meneco-pp), a genome-scale metabolic model of an organism or community that the file does not name: 13 reactions.
The model file names no subsystems; reactions are grouped by the subsystem or pathway that their identifiers have in BiGG, VMH, KEGG or MetaCyc, so a group may be only a fragment of its pathway.

reaction | equation | compartment | EC | gene rule | PMID
Homoserine O-succinyltransferase | hom-L + Succinyl-CoA -> O-Succinyl-L-homoserine + CoA | cytosol | 2.3.1.46 | - | -
O-succinylhomoserine lyase (L-cysteine) | cys-L + O-Succinyl-L-homoserine -> Succinate + H+ + cyst-L | cytosol | 2.5.1.48 | - | -
Cystathionine b-lyase | cyst-L + H2O -> Pyruvate + hcys-L + Ammonium | cytosol | 4.4.1.8 | - | -
Homocysteine S-methyltransferase | S-Adenosyl-L-methionine + hcys-L -> H+ + met-L + S-Adenosyl-L-homocysteine | cytosol | 2.1.1, 2.1.1.10 | - | -
S-adenosylhomocysteine nucleosidase | S-Adenosyl-L-homocysteine + H2O -> S-Ribosyl-L-homocysteine + Adenine | cytosol | 3.2.2.9 | - | -
S-ribosylhomocysteine cleavage enzyme | S-Ribosyl-L-homocysteine -> 4,5-dihydroxy-2,3-pentanedione + hcys-L | cytosol | 4.4.1.21 | - | -
4,5-dihydroxy-2,3-pentanedione cyclization (spontaneous) | 4,5-dihydroxy-2,3-pentanedione -> H2O + 4-hydroxy-5-methyl-3(2H)-furanone | cytosol | - | - | -
Homocysteine Methyltransferase | hcys-L + S-Methyl-L-methionine -> H+ + 2 met-L | cytosol | 2.1.1.10 | - | -
Methionine adenosyltransferase | ATP C10H12N5O13P3 + H2O + met-L -> Diphosphate + Phosphate + S-Adenosyl-L-methionine | cytosol | 2.5.1.6 | - | -
Methionine oxidation (spontaneous) | Hydrogen peroxide + met-L -> metsox-S-L + H2O | cytosol | - | - | -
L-methionine-S-oxide reductase | metsox-S-L + Reduced thioredoxin -> H2O + Oxidized thioredoxin + met-L | cytosol | 1.8.4.13, 1.8.4.14 | - | -
Methionine synthase | 5-Methyltetrahydrofolate + hcys-L -> H+ + 5,6,7,8-Tetrahydrofolate + met-L | cytosol | 2.1.1.13 | - | -
L-methionine-R-sulfoxide reductase | metsox-R-L + Reduced thioredoxin -> H2O + Oxidized thioredoxin + met-L | cytosol | 1.8.4.14 | - | -

Subsystem: Methionine Metabolism